model_acaldus2 (ruirnunes/MicrobialCommunity): Amino sugar and nucleotide sugar metabolism
Organism: an organism or community that the file does not name
13 reactions and 9 genes.

1. L-Glutamine + D-Fructose 6-phosphate <=> L-Glutamate + D-Glucosamine 6-phosphate, EC 2.6.1.16
   L-Glutamine + D-Fructose 6-phosphate <=> D-Glucosamine 6-phosphate + L-Glutamate  (cytoplasmic)
   Genes: Atc_0036

2. alpha-D-Glucosamine 1-phosphate <=> D-Glucosamine 6-phosphate, EC 2.5.1.29
   alpha-D-Glucosamine 1-phosphate <=> D-Glucosamine 6-phosphate  (cytoplasmic)

3. ATP + alpha-D-Glucose => ADP + alpha-D-Glucose 6-phosphate
   alpha-D-Glucose + ATP => ADP + alpha-D-Glucose 6-phosphate  (cytoplasmic)

4. alpha-D-Glucose 6-phosphate <=> beta-D-Fructose 6-phosphate, EC 5.3.1.9
   alpha-D-Glucose 6-phosphate <=> beta-D-Fructose 6-phosphate  (cytoplasmic)
   Genes: Atc_0449

5. D-Mannose 6-phosphate <=> beta-D-Fructose 6-phosphate, EC 5.3.1.8
   D-Mannose 6-phosphate <=> beta-D-Fructose 6-phosphate  (cytoplasmic)
   Genes: Atc_0206

6. D-Glucose 1-phosphate <=> alpha-D-Glucose 6-phosphate, EC 5.4.2.2, 5.4.2.5
   D-Glucose 1-phosphate <=> alpha-D-Glucose 6-phosphate  (cytoplasmic)
   Genes: Atc_0564

7. ATP + D-Glucose 1-phosphate => Diphosphate + ADP-glucose, EC 2.7.7.27
   D-Glucose 1-phosphate + ATP => Diphosphate + ADP-glucose  (cytoplasmic)
   Genes: Atc_0524

8. Acetyl-CoA + alpha-D-Glucosamine 1-phosphate => CoA + N-Acetyl-alpha-D-glucosamine 1-phosphate, EC 2.3.1.157
   alpha-D-Glucosamine 1-phosphate + Acetyl-CoA => CoA + N-Acetyl-alpha-D-glucosamine 1-phosphate  (cytoplasmic)
   Genes: Atc_0035

9. UTP + N-Acetyl-alpha-D-glucosamine 1-phosphate => Diphosphate + UDP-N-acetyl-alpha-D-glucosamine, EC 2.7.7.23
   UTP + N-Acetyl-alpha-D-glucosamine 1-phosphate => Diphosphate + UDP-N-acetyl-alpha-D-glucosamine  (cytoplasmic)
   Genes: Atc_0035

10. Phosphoenolpyruvate + UDP-N-acetyl-alpha-D-glucosamine => UDP-N-acetyl-3-(1-carboxyvinyl)-D-glucosamine + Orthophosphate, EC 2.5.1.7
   Phosphoenolpyruvate + UDP-N-acetyl-alpha-D-glucosamine => Orthophosphate + UDP-N-acetyl-3-(1-carboxyvinyl)-D-glucosamine  (cytoplasmic)
   Genes: Atc_0357

11. UDP-N-acetyl-3-(1-carboxyvinyl)-D-glucosamine + NADPH + H+ => UDP-N-acetylmuramate + NADP+, EC 1.3.1.98
   NADPH + UDP-N-acetyl-3-(1-carboxyvinyl)-D-glucosamine + H+ => NADP+ + UDP-N-acetylmuramate  (cytoplasmic)
   Genes: Atc_2662

12. NADH + H+ + UDP-N-acetyl-3-(1-carboxyvinyl)-D-glucosamine => NAD+ + UDP-N-acetylmuramate, EC 1.3.1.98
   NADH + UDP-N-acetyl-3-(1-carboxyvinyl)-D-glucosamine + H+ => NAD+ + UDP-N-acetylmuramate  (cytoplasmic)
   Genes: Atc_2662

13. UTP + D-Glucose 1-phosphate <=> Diphosphate + UDP-glucose, EC 2.7.7.64, 2.7.7.9
   D-Glucose 1-phosphate + UTP <=> Diphosphate + UDP-glucose  (cytoplasmic)
   Genes: Atc_0392

Genes: Atc_0036, Atc_0035, Atc_0206, Atc_0449, Atc_0357, Atc_2662, Atc_0524, Atc_0564, Atc_0392